ecModel (SysBioChalmers/EnzymeConstrained_humanModels): Keratan sulfate degradation
Organism: Homo sapiens
173 reactions and 13 genes.

- H2O + keratan sulfate I => pmet_HMR_7373 in the extracellular. (arm), encoded by FUCA2 or FUCA1.
- 1.6244e-05 prot_Q9BTY2 + pmet_HMR_7373 => 6-deoxy-L-galactose + keratan sulfate I, degradation product 1 in the extracellular. (No1), encoded by FUCA2.
- 1.6244e-05 prot_P04066 + pmet_HMR_7373 => 6-deoxy-L-galactose + keratan sulfate I, degradation product 1 in the extracellular. (No2), encoded by FUCA1.
- H2O + keratan sulfate I => pmet_HMR_7375 in the lysosome. (arm), encoded by FUCA2 or FUCA1.
- 1.6244e-05 prot_Q9BTY2 [extracellular] + pmet_HMR_7375 [lysosome] => 6-deoxy-L-galactose [lysosome] + keratan sulfate I, degradation product 1 [lysosome]. (No1), encoded by FUCA2.
- H2O [lysosome] + keratan sulfate I, degradation product 1 [lysosome] + 1.0684e-06 prot_P20933 [extracellular] => L-asparagine [lysosome] + keratan sulfate I, degradation product 2 [lysosome]. (No1), encoded by AGA.
- H2O [lysosome] + keratan sulfate I, degradation product 2 [lysosome] + 0.00013175 prot_Q8NFI3 [extracellular] => keratan sulfate I, degradation product 3 [lysosome] + N-acetylglucosamine [lysosome]. (No1), encoded by ENGASE.
- H2O [lysosome] + keratan sulfate I, degradation product 3 [lysosome] + 1.5632e-07 prot_P16278 [extracellular] + 1.5632e-07 prot_P10619 [extracellular] + 1.5632e-07 prot_Q99519 [extracellular] + 1.5632e-07 prot_P34059 [extracellular] => keratan sulfate I, degradation product 4 [lysosome] + N-acetylneuraminate [lysosome]. (No1), encoded by CTSA and GALNS and GLB1 and NEU1.
- H2O [lysosome] + keratan sulfate I, degradation product 4 [lysosome] + 1.5632e-07 prot_P16278 [extracellular] + 1.5632e-07 prot_P10619 [extracellular] + 1.5632e-07 prot_Q99519 [extracellular] + 1.5632e-07 prot_P34059 [extracellular] => H+ [lysosome] + keratan sulfate I, degradation product 5 [lysosome] + sulfate [lysosome]. (No1), encoded by CTSA and GALNS and GLB1 and NEU1.
- 2 H2O [lysosome] + keratan sulfate I, degradation product 5 [lysosome] + 1.5632e-07 prot_P16278 [extracellular] + 1.5632e-07 prot_P10619 [extracellular] + 1.5632e-07 prot_Q99519 [extracellular] + 1.5632e-07 prot_P34059 [extracellular] => 2 galactose [lysosome] + keratan sulfate I, degradation product 6 [lysosome]. (No1), encoded by CTSA and GALNS and GLB1 and NEU1.
- H2O [lysosome] + keratan sulfate I, degradation product 6 [lysosome] + 0.00018077 prot_P15586 [extracellular] => H+ [lysosome] + keratan sulfate I, degradation product 7 [lysosome] + sulfate [lysosome]. (No1), encoded by GNS.
- 2 H2O + keratan sulfate I, degradation product 7 => pmet_HMR_7383 in the lysosome. (arm), encoded by HEXB or HEXD or HEXA.
- 2.0032e-07 prot_P07686 [extracellular] + pmet_HMR_7383 [lysosome] => keratan sulfate I, degradation product 8 [lysosome] + 2 N-acetylglucosamine [lysosome]. (No1), encoded by HEXB.
- H2O [lysosome] + keratan sulfate I, degradation product 8 [lysosome] + 1.5632e-07 prot_P16278 [extracellular] + 1.5632e-07 prot_P10619 [extracellular] + 1.5632e-07 prot_Q99519 [extracellular] + 1.5632e-07 prot_P34059 [extracellular] => galactose [lysosome] + keratan sulfate I, degradation product 9 [lysosome]. (No1), encoded by CTSA and GALNS and GLB1 and NEU1.
- H2O [lysosome] + keratan sulfate I, degradation product 9 [lysosome] + 0.00018077 prot_P15586 [extracellular] => H+ [lysosome] + keratan sulfate I, degradation product 10 [lysosome] + sulfate [lysosome]. (No1), encoded by GNS.
- H2O + keratan sulfate I, degradation product 10 => pmet_HMR_7386 in the lysosome. (arm), encoded by HEXB or HEXD or HEXA.
- 2.0032e-07 prot_P07686 [extracellular] + pmet_HMR_7386 [lysosome] => keratan sulfate I, degradation product 11 [lysosome] + N-acetylglucosamine [lysosome]. (No1), encoded by HEXB.
- H2O [lysosome] + keratan sulfate I, degradation product 11 [lysosome] + 1.5632e-07 prot_P16278 [extracellular] + 1.5632e-07 prot_P10619 [extracellular] + 1.5632e-07 prot_Q99519 [extracellular] + 1.5632e-07 prot_P34059 [extracellular] => galactose [lysosome] + keratan sulfate I, degradation product 12 [lysosome]. (No1), encoded by CTSA and GALNS and GLB1 and NEU1.
- H2O [lysosome] + keratan sulfate I, degradation product 12 [lysosome] + 0.00018077 prot_P15586 [extracellular] => H+ [lysosome] + keratan sulfate I, degradation product 13 [lysosome] + sulfate [lysosome]. (No1), encoded by GNS.
- H2O + keratan sulfate I, degradation product 13 => pmet_HMR_7390 in the lysosome. (arm), encoded by HEXB or HEXD or HEXA.
- 2.0032e-07 prot_P07686 [extracellular] + pmet_HMR_7390 [lysosome] => keratan sulfate I, degradation product 14 [lysosome] + N-acetylglucosamine [lysosome]. (No1), encoded by HEXB.
- H2O [lysosome] + keratan sulfate I, degradation product 14 [lysosome] + 1.5632e-07 prot_P16278 [extracellular] + 1.5632e-07 prot_P10619 [extracellular] + 1.5632e-07 prot_Q99519 [extracellular] + 1.5632e-07 prot_P34059 [extracellular] => galactose [lysosome] + keratan sulfate I, degradation product 15 [lysosome]. (No1), encoded by CTSA and GALNS and GLB1 and NEU1.
- H2O [lysosome] + keratan sulfate I, degradation product 15 [lysosome] + 0.00018077 prot_P15586 [extracellular] => H+ [lysosome] + keratan sulfate I, degradation product 16 [lysosome] + sulfate [lysosome]. (No1), encoded by GNS.
- H2O + keratan sulfate I, degradation product 16 => pmet_HMR_7394 in the lysosome. (arm), encoded by HEXB or HEXD or HEXA.
- 2.0032e-07 prot_P07686 [extracellular] + pmet_HMR_7394 [lysosome] => keratan sulfate I, degradation product 17 [lysosome] + N-acetylglucosamine [lysosome]. (No1), encoded by HEXB.
- H2O [lysosome] + keratan sulfate I, degradation product 17 [lysosome] + 1.5632e-07 prot_P16278 [extracellular] + 1.5632e-07 prot_P10619 [extracellular] + 1.5632e-07 prot_Q99519 [extracellular] + 1.5632e-07 prot_P34059 [extracellular] => galactose [lysosome] + keratan sulfate I, degradation product 18 [lysosome]. (No1), encoded by CTSA and GALNS and GLB1 and NEU1.
- H2O [lysosome] + keratan sulfate I, degradation product 18 [lysosome] + 0.00018077 prot_P15586 [extracellular] => H+ [lysosome] + keratan sulfate I, degradation product 19 [lysosome] + sulfate [lysosome]. (No1), encoded by GNS.
- H2O + keratan sulfate I, degradation product 19 => pmet_HMR_7399 in the lysosome. (arm), encoded by HEXB or HEXD or HEXA.
- 2.0032e-07 prot_P07686 [extracellular] + pmet_HMR_7399 [lysosome] => keratan sulfate I, degradation product 20 [lysosome] + N-acetylglucosamine [lysosome]. (No1), encoded by HEXB.
- H2O [lysosome] + keratan sulfate I, degradation product 20 [lysosome] + 1.5632e-07 prot_P16278 [extracellular] + 1.5632e-07 prot_P10619 [extracellular] + 1.5632e-07 prot_Q99519 [extracellular] + 1.5632e-07 prot_P34059 [extracellular] => galactose [lysosome] + keratan sulfate I, degradation product 21 [lysosome]. (No1), encoded by CTSA and GALNS and GLB1 and NEU1.
- H2O [lysosome] + keratan sulfate I, degradation product 21 [lysosome] + 0.00018077 prot_P15586 [extracellular] => H+ [lysosome] + keratan sulfate I, degradation product 22 [lysosome] + sulfate [lysosome]. (No1), encoded by GNS.
- H2O + keratan sulfate I, degradation product 22 => pmet_HMR_7402 in the lysosome. (arm), encoded by HEXB or HEXD or HEXA.
- 2.0032e-07 prot_P07686 [extracellular] + pmet_HMR_7402 [lysosome] => keratan sulfate I, degradation product 23 [lysosome] + N-acetylglucosamine [lysosome]. (No1), encoded by HEXB.
- H2O [lysosome] + keratan sulfate I, degradation product 23 [lysosome] + 1.5632e-07 prot_P16278 [extracellular] + 1.5632e-07 prot_P10619 [extracellular] + 1.5632e-07 prot_Q99519 [extracellular] + 1.5632e-07 prot_P34059 [extracellular] => galactose [lysosome] + keratan sulfate I, degradation product 24 [lysosome]. (No1), encoded by CTSA and GALNS and GLB1 and NEU1.
- H2O [lysosome] + keratan sulfate I, degradation product 24 [lysosome] + 0.00018077 prot_P15586 [extracellular] => H+ [lysosome] + keratan sulfate I, degradation product 25 [lysosome] + sulfate [lysosome]. (No1), encoded by GNS.
- H2O + keratan sulfate I, degradation product 25 => pmet_HMR_7406 in the lysosome. (arm), encoded by HEXB or HEXD or HEXA.
- 2.0032e-07 prot_P07686 [extracellular] + pmet_HMR_7406 [lysosome] => keratan sulfate I, degradation product 26 [lysosome] + N-acetylglucosamine [lysosome]. (No1), encoded by HEXB.
- H2O [lysosome] + keratan sulfate I, degradation product 26 [lysosome] + 1.5632e-07 prot_P16278 [extracellular] + 1.5632e-07 prot_P10619 [extracellular] + 1.5632e-07 prot_Q99519 [extracellular] + 1.5632e-07 prot_P34059 [extracellular] => galactose [lysosome] + keratan sulfate I, degradation product 27 [lysosome]. (No1), encoded by CTSA and GALNS and GLB1 and NEU1.
- H2O [lysosome] + keratan sulfate I, degradation product 27 [lysosome] + 0.00018077 prot_P15586 [extracellular] => H+ [lysosome] + keratan sulfate I, degradation product 28 [lysosome] + sulfate [lysosome]. (No1), encoded by GNS.
- H2O + keratan sulfate I, degradation product 28 => pmet_HMR_7410 in the lysosome. (arm), encoded by HEXB or HEXD or HEXA.
- 2.0032e-07 prot_P07686 [extracellular] + pmet_HMR_7410 [lysosome] => keratan sulfate I, degradation product 29 [lysosome] + N-acetylglucosamine [lysosome]. (No1), encoded by HEXB.
- H2O [lysosome] + keratan sulfate I, degradation product 29 [lysosome] + 1.5632e-07 prot_P16278 [extracellular] + 1.5632e-07 prot_P10619 [extracellular] + 1.5632e-07 prot_Q99519 [extracellular] + 1.5632e-07 prot_P34059 [extracellular] => galactose [lysosome] + keratan sulfate I, degradation product 30 [lysosome]. (No1), encoded by CTSA and GALNS and GLB1 and NEU1.
- H2O [lysosome] + keratan sulfate I, degradation product 30 [lysosome] + 0.00018077 prot_P15586 [extracellular] => H+ [lysosome] + keratan sulfate I, degradation product 31 [lysosome] + sulfate [lysosome]. (No1), encoded by GNS.
- H2O + keratan sulfate I, degradation product 31 => pmet_HMR_7414 in the lysosome. (arm), encoded by HEXB or HEXD or HEXA.
- 2.0032e-07 prot_P07686 [extracellular] + pmet_HMR_7414 [lysosome] => keratan sulfate I, degradation product 32 [lysosome] + N-acetylglucosamine [lysosome]. (No1), encoded by HEXB.
- H2O [lysosome] + keratan sulfate I, degradation product 32 [lysosome] + 1.5632e-07 prot_P16278 [extracellular] + 1.5632e-07 prot_P10619 [extracellular] + 1.5632e-07 prot_Q99519 [extracellular] + 1.5632e-07 prot_P34059 [extracellular] => galactose [lysosome] + keratan sulfate I, degradation product 33 [lysosome]. (No1), encoded by CTSA and GALNS and GLB1 and NEU1.
- H2O [lysosome] + keratan sulfate I, degradation product 33 [lysosome] + 0.00018077 prot_P15586 [extracellular] => H+ [lysosome] + keratan sulfate I, degradation product 34 [lysosome] + sulfate [lysosome]. (No1), encoded by GNS.
- H2O + keratan sulfate I, degradation product 34 => pmet_HMR_7419 in the lysosome. (arm), encoded by HEXB or HEXD or HEXA.
- 2.0032e-07 prot_P07686 [extracellular] + pmet_HMR_7419 [lysosome] => keratan sulfate I, degradation product 35 [lysosome] + N-acetylglucosamine [lysosome]. (No1), encoded by HEXB.
- H2O [lysosome] + keratan sulfate I, degradation product 35 [lysosome] + 1.5632e-07 prot_P16278 [extracellular] + 1.5632e-07 prot_P10619 [extracellular] + 1.5632e-07 prot_Q99519 [extracellular] + 1.5632e-07 prot_P34059 [extracellular] => galactose [lysosome] + keratan sulfate I, degradation product 36 [lysosome]. (No1), encoded by CTSA and GALNS and GLB1 and NEU1.
- H2O [lysosome] + keratan sulfate I, degradation product 36 [lysosome] + 0.00018077 prot_P15586 [extracellular] => H+ [lysosome] + keratan sulfate I, degradation product 37 [lysosome] + sulfate [lysosome]. (No1), encoded by GNS.
- H2O + keratan sulfate I, degradation product 37 => pmet_HMR_7422 in the lysosome. (arm), encoded by HEXB or HEXD or HEXA.
- 2.0032e-07 prot_P07686 [extracellular] + pmet_HMR_7422 [lysosome] => keratan sulfate I, degradation product 38 [lysosome] + N-acetylglucosamine [lysosome]. (No1), encoded by HEXB.
- H2O [lysosome] + keratan sulfate I, degradation product 38 [lysosome] + 1.5632e-07 prot_P16278 [extracellular] + 1.5632e-07 prot_P10619 [extracellular] + 1.5632e-07 prot_Q99519 [extracellular] + 1.5632e-07 prot_P34059 [extracellular] => galactose [lysosome] + keratan sulfate I, degradation product 39 [lysosome]. (No1), encoded by CTSA and GALNS and GLB1 and NEU1.
- H2O + keratan sulfate I, degradation product 39 => pmet_HMR_7425 in the lysosome. (arm), encoded by HEXB or HEXD or HEXA.
- 2.0032e-07 prot_P07686 [extracellular] + pmet_HMR_7425 [lysosome] => keratan sulfate I, degradation product 40 [lysosome] + N-acetylglucosamine [lysosome]. (No1), encoded by HEXB.
- H2O [lysosome] + keratan sulfate I, degradation product 40 [lysosome] + 1.5632e-07 prot_P16278 [extracellular] + 1.5632e-07 prot_P10619 [extracellular] + 1.5632e-07 prot_Q99519 [extracellular] + 1.5632e-07 prot_P34059 [extracellular] => galactose [lysosome] + keratan sulfate I, degradation product 41 [lysosome]. (No1), encoded by CTSA and GALNS and GLB1 and NEU1.
- H2O + keratan sulfate I, degradation product 41 => pmet_HMR_7427 in the lysosome. (arm), encoded by HEXB or HEXD or HEXA.
- 2.0032e-07 prot_P07686 [extracellular] + pmet_HMR_7427 [lysosome] => (alpha-D-mannosyl)2-beta-D-mannosyl-N-acetylglucosamine [lysosome] + N-acetylglucosamine [lysosome]. (No1), encoded by HEXB.
- 2.0032e-07 prot_Q8WVB3 [extracellular] + pmet_HMR_7427 [lysosome] => (alpha-D-mannosyl)2-beta-D-mannosyl-N-acetylglucosamine [lysosome] + N-acetylglucosamine [lysosome]. (No2), encoded by HEXD.
- 2.0032e-07 prot_P06865 [extracellular] + pmet_HMR_7427 [lysosome] => (alpha-D-mannosyl)2-beta-D-mannosyl-N-acetylglucosamine [lysosome] + N-acetylglucosamine [lysosome]. (No3), encoded by HEXA.
- 2.0032e-07 prot_Q8WVB3 [extracellular] + pmet_HMR_7425 [lysosome] => keratan sulfate I, degradation product 40 [lysosome] + N-acetylglucosamine [lysosome]. (No2), encoded by HEXD.
- 2.0032e-07 prot_P06865 [extracellular] + pmet_HMR_7425 [lysosome] => keratan sulfate I, degradation product 40 [lysosome] + N-acetylglucosamine [lysosome]. (No3), encoded by HEXA.
- 2.0032e-07 prot_Q8WVB3 [extracellular] + pmet_HMR_7422 [lysosome] => keratan sulfate I, degradation product 38 [lysosome] + N-acetylglucosamine [lysosome]. (No2), encoded by HEXD.
- 2.0032e-07 prot_P06865 [extracellular] + pmet_HMR_7422 [lysosome] => keratan sulfate I, degradation product 38 [lysosome] + N-acetylglucosamine [lysosome]. (No3), encoded by HEXA.
- 2 H2O + keratan sulfate I, degradation product 36 => pmet_HMR_7423 in the lysosome. (arm), encoded by HEXB or HEXD or HEXA.
- 2.0032e-07 prot_P07686 [extracellular] + pmet_HMR_7423 [lysosome] => H+ [lysosome] + keratan sulfate I, degradation product 38 [lysosome] + N-acetylglucosamine [lysosome] + sulfate [lysosome]. (No1), encoded by HEXB.
- 2.0032e-07 prot_Q8WVB3 [extracellular] + pmet_HMR_7423 [lysosome] => H+ [lysosome] + keratan sulfate I, degradation product 38 [lysosome] + N-acetylglucosamine [lysosome] + sulfate [lysosome]. (No2), encoded by HEXD.
- 2.0032e-07 prot_P06865 [extracellular] + pmet_HMR_7423 [lysosome] => H+ [lysosome] + keratan sulfate I, degradation product 38 [lysosome] + N-acetylglucosamine [lysosome] + sulfate [lysosome]. (No3), encoded by HEXA.
- 2.0032e-07 prot_Q8WVB3 [extracellular] + pmet_HMR_7419 [lysosome] => keratan sulfate I, degradation product 35 [lysosome] + N-acetylglucosamine [lysosome]. (No2), encoded by HEXD.
- 2.0032e-07 prot_P06865 [extracellular] + pmet_HMR_7419 [lysosome] => keratan sulfate I, degradation product 35 [lysosome] + N-acetylglucosamine [lysosome]. (No3), encoded by HEXA.
- 2 H2O + keratan sulfate I, degradation product 33 => pmet_HMR_7418 in the lysosome. (arm), encoded by HEXB or HEXD or HEXA.
- 2.0032e-07 prot_P07686 [extracellular] + pmet_HMR_7418 [lysosome] => H+ [lysosome] + keratan sulfate I, degradation product 35 [lysosome] + N-acetylglucosamine [lysosome] + sulfate [lysosome]. (No1), encoded by HEXB.
- 2.0032e-07 prot_Q8WVB3 [extracellular] + pmet_HMR_7418 [lysosome] => H+ [lysosome] + keratan sulfate I, degradation product 35 [lysosome] + N-acetylglucosamine [lysosome] + sulfate [lysosome]. (No2), encoded by HEXD.
- 2.0032e-07 prot_P06865 [extracellular] + pmet_HMR_7418 [lysosome] => H+ [lysosome] + keratan sulfate I, degradation product 35 [lysosome] + N-acetylglucosamine [lysosome] + sulfate [lysosome]. (No3), encoded by HEXA.
- 2.0032e-07 prot_Q8WVB3 [extracellular] + pmet_HMR_7414 [lysosome] => keratan sulfate I, degradation product 32 [lysosome] + N-acetylglucosamine [lysosome]. (No2), encoded by HEXD.
- 2.0032e-07 prot_P06865 [extracellular] + pmet_HMR_7414 [lysosome] => keratan sulfate I, degradation product 32 [lysosome] + N-acetylglucosamine [lysosome]. (No3), encoded by HEXA.
- 2 H2O + keratan sulfate I, degradation product 30 => pmet_HMR_7415 in the lysosome. (arm), encoded by HEXB or HEXD or HEXA.
- 2.0032e-07 prot_P07686 [extracellular] + pmet_HMR_7415 [lysosome] => H+ [lysosome] + keratan sulfate I, degradation product 32 [lysosome] + N-acetylglucosamine [lysosome] + sulfate [lysosome]. (No1), encoded by HEXB.
- 2.0032e-07 prot_Q8WVB3 [extracellular] + pmet_HMR_7415 [lysosome] => H+ [lysosome] + keratan sulfate I, degradation product 32 [lysosome] + N-acetylglucosamine [lysosome] + sulfate [lysosome]. (No2), encoded by HEXD.
- 2.0032e-07 prot_P06865 [extracellular] + pmet_HMR_7415 [lysosome] => H+ [lysosome] + keratan sulfate I, degradation product 32 [lysosome] + N-acetylglucosamine [lysosome] + sulfate [lysosome]. (No3), encoded by HEXA.
- 2.0032e-07 prot_Q8WVB3 [extracellular] + pmet_HMR_7410 [lysosome] => keratan sulfate I, degradation product 29 [lysosome] + N-acetylglucosamine [lysosome]. (No2), encoded by HEXD.
- 2.0032e-07 prot_P06865 [extracellular] + pmet_HMR_7410 [lysosome] => keratan sulfate I, degradation product 29 [lysosome] + N-acetylglucosamine [lysosome]. (No3), encoded by HEXA.
- 2 H2O + keratan sulfate I, degradation product 27 => pmet_HMR_7411 in the lysosome. (arm), encoded by HEXB or HEXD or HEXA.
- 2.0032e-07 prot_P07686 [extracellular] + pmet_HMR_7411 [lysosome] => H+ [lysosome] + keratan sulfate I, degradation product 29 [lysosome] + N-acetylglucosamine [lysosome] + sulfate [lysosome]. (No1), encoded by HEXB.
- 2.0032e-07 prot_Q8WVB3 [extracellular] + pmet_HMR_7411 [lysosome] => H+ [lysosome] + keratan sulfate I, degradation product 29 [lysosome] + N-acetylglucosamine [lysosome] + sulfate [lysosome]. (No2), encoded by HEXD.
- 2.0032e-07 prot_P06865 [extracellular] + pmet_HMR_7411 [lysosome] => H+ [lysosome] + keratan sulfate I, degradation product 29 [lysosome] + N-acetylglucosamine [lysosome] + sulfate [lysosome]. (No3), encoded by HEXA.
- 2.0032e-07 prot_Q8WVB3 [extracellular] + pmet_HMR_7406 [lysosome] => keratan sulfate I, degradation product 26 [lysosome] + N-acetylglucosamine [lysosome]. (No2), encoded by HEXD.
- 2.0032e-07 prot_P06865 [extracellular] + pmet_HMR_7406 [lysosome] => keratan sulfate I, degradation product 26 [lysosome] + N-acetylglucosamine [lysosome]. (No3), encoded by HEXA.
- 2 H2O + keratan sulfate I, degradation product 24 => pmet_HMR_7407 in the lysosome. (arm), encoded by HEXB or HEXD or HEXA.
- 2.0032e-07 prot_P07686 [extracellular] + pmet_HMR_7407 [lysosome] => H+ [lysosome] + keratan sulfate I, degradation product 26 [lysosome] + N-acetylglucosamine [lysosome] + sulfate [lysosome]. (No1), encoded by HEXB.
- 2.0032e-07 prot_Q8WVB3 [extracellular] + pmet_HMR_7407 [lysosome] => H+ [lysosome] + keratan sulfate I, degradation product 26 [lysosome] + N-acetylglucosamine [lysosome] + sulfate [lysosome]. (No2), encoded by HEXD.
- 2.0032e-07 prot_P06865 [extracellular] + pmet_HMR_7407 [lysosome] => H+ [lysosome] + keratan sulfate I, degradation product 26 [lysosome] + N-acetylglucosamine [lysosome] + sulfate [lysosome]. (No3), encoded by HEXA.
- 2.0032e-07 prot_Q8WVB3 [extracellular] + pmet_HMR_7402 [lysosome] => keratan sulfate I, degradation product 23 [lysosome] + N-acetylglucosamine [lysosome]. (No2), encoded by HEXD.
- 2.0032e-07 prot_P06865 [extracellular] + pmet_HMR_7402 [lysosome] => keratan sulfate I, degradation product 23 [lysosome] + N-acetylglucosamine [lysosome]. (No3), encoded by HEXA.
- 2 H2O + keratan sulfate I, degradation product 21 => pmet_HMR_7403 in the lysosome. (arm), encoded by HEXB or HEXD or HEXA.
- 2.0032e-07 prot_P07686 [extracellular] + pmet_HMR_7403 [lysosome] => H+ [lysosome] + keratan sulfate I, degradation product 23 [lysosome] + N-acetylglucosamine [lysosome] + sulfate [lysosome]. (No1), encoded by HEXB.
- 2.0032e-07 prot_Q8WVB3 [extracellular] + pmet_HMR_7403 [lysosome] => H+ [lysosome] + keratan sulfate I, degradation product 23 [lysosome] + N-acetylglucosamine [lysosome] + sulfate [lysosome]. (No2), encoded by HEXD.
- 2.0032e-07 prot_P06865 [extracellular] + pmet_HMR_7403 [lysosome] => H+ [lysosome] + keratan sulfate I, degradation product 23 [lysosome] + N-acetylglucosamine [lysosome] + sulfate [lysosome]. (No3), encoded by HEXA.
- 2.0032e-07 prot_Q8WVB3 [extracellular] + pmet_HMR_7399 [lysosome] => keratan sulfate I, degradation product 20 [lysosome] + N-acetylglucosamine [lysosome]. (No2), encoded by HEXD.
- 2.0032e-07 prot_P06865 [extracellular] + pmet_HMR_7399 [lysosome] => keratan sulfate I, degradation product 20 [lysosome] + N-acetylglucosamine [lysosome]. (No3), encoded by HEXA.
- 2 H2O + keratan sulfate I, degradation product 18 => pmet_HMR_7398 in the lysosome. (arm), encoded by HEXB or HEXD or HEXA.
- 2.0032e-07 prot_P07686 [extracellular] + pmet_HMR_7398 [lysosome] => H+ [lysosome] + keratan sulfate I, degradation product 20 [lysosome] + N-acetylglucosamine [lysosome] + sulfate [lysosome]. (No1), encoded by HEXB.
- 2.0032e-07 prot_Q8WVB3 [extracellular] + pmet_HMR_7398 [lysosome] => H+ [lysosome] + keratan sulfate I, degradation product 20 [lysosome] + N-acetylglucosamine [lysosome] + sulfate [lysosome]. (No2), encoded by HEXD.
- 2.0032e-07 prot_P06865 [extracellular] + pmet_HMR_7398 [lysosome] => H+ [lysosome] + keratan sulfate I, degradation product 20 [lysosome] + N-acetylglucosamine [lysosome] + sulfate [lysosome]. (No3), encoded by HEXA.
- 2.0032e-07 prot_Q8WVB3 [extracellular] + pmet_HMR_7394 [lysosome] => keratan sulfate I, degradation product 17 [lysosome] + N-acetylglucosamine [lysosome]. (No2), encoded by HEXD.
- 2.0032e-07 prot_P06865 [extracellular] + pmet_HMR_7394 [lysosome] => keratan sulfate I, degradation product 17 [lysosome] + N-acetylglucosamine [lysosome]. (No3), encoded by HEXA.
- 2 H2O + keratan sulfate I, degradation product 15 => pmet_HMR_7395 in the lysosome. (arm), encoded by HEXB or HEXD or HEXA.
- 2.0032e-07 prot_P07686 [extracellular] + pmet_HMR_7395 [lysosome] => H+ [lysosome] + keratan sulfate I, degradation product 17 [lysosome] + N-acetylglucosamine [lysosome] + sulfate [lysosome]. (No1), encoded by HEXB.
- 2.0032e-07 prot_Q8WVB3 [extracellular] + pmet_HMR_7395 [lysosome] => H+ [lysosome] + keratan sulfate I, degradation product 17 [lysosome] + N-acetylglucosamine [lysosome] + sulfate [lysosome]. (No2), encoded by HEXD.
- 2.0032e-07 prot_P06865 [extracellular] + pmet_HMR_7395 [lysosome] => H+ [lysosome] + keratan sulfate I, degradation product 17 [lysosome] + N-acetylglucosamine [lysosome] + sulfate [lysosome]. (No3), encoded by HEXA.
- 2.0032e-07 prot_Q8WVB3 [extracellular] + pmet_HMR_7390 [lysosome] => keratan sulfate I, degradation product 14 [lysosome] + N-acetylglucosamine [lysosome]. (No2), encoded by HEXD.
- 2.0032e-07 prot_P06865 [extracellular] + pmet_HMR_7390 [lysosome] => keratan sulfate I, degradation product 14 [lysosome] + N-acetylglucosamine [lysosome]. (No3), encoded by HEXA.
- 2 H2O + keratan sulfate I, degradation product 12 => pmet_HMR_7391 in the lysosome. (arm), encoded by HEXB or HEXD or HEXA.
- 2.0032e-07 prot_P07686 [extracellular] + pmet_HMR_7391 [lysosome] => H+ [lysosome] + keratan sulfate I, degradation product 14 [lysosome] + N-acetylglucosamine [lysosome] + sulfate [lysosome]. (No1), encoded by HEXB.
- 2.0032e-07 prot_Q8WVB3 [extracellular] + pmet_HMR_7391 [lysosome] => H+ [lysosome] + keratan sulfate I, degradation product 14 [lysosome] + N-acetylglucosamine [lysosome] + sulfate [lysosome]. (No2), encoded by HEXD.
- 2.0032e-07 prot_P06865 [extracellular] + pmet_HMR_7391 [lysosome] => H+ [lysosome] + keratan sulfate I, degradation product 14 [lysosome] + N-acetylglucosamine [lysosome] + sulfate [lysosome]. (No3), encoded by HEXA.
- 2.0032e-07 prot_Q8WVB3 [extracellular] + pmet_HMR_7386 [lysosome] => keratan sulfate I, degradation product 11 [lysosome] + N-acetylglucosamine [lysosome]. (No2), encoded by HEXD.
- 2.0032e-07 prot_P06865 [extracellular] + pmet_HMR_7386 [lysosome] => keratan sulfate I, degradation product 11 [lysosome] + N-acetylglucosamine [lysosome]. (No3), encoded by HEXA.
- 2 H2O + keratan sulfate I, degradation product 9 => pmet_HMR_7387 in the lysosome. (arm), encoded by HEXB or HEXD or HEXA.
- 2.0032e-07 prot_P07686 [extracellular] + pmet_HMR_7387 [lysosome] => H+ [lysosome] + keratan sulfate I, degradation product 11 [lysosome] + N-acetylglucosamine [lysosome] + sulfate [lysosome]. (No1), encoded by HEXB.
- 2.0032e-07 prot_Q8WVB3 [extracellular] + pmet_HMR_7387 [lysosome] => H+ [lysosome] + keratan sulfate I, degradation product 11 [lysosome] + N-acetylglucosamine [lysosome] + sulfate [lysosome]. (No2), encoded by HEXD.
- 2.0032e-07 prot_P06865 [extracellular] + pmet_HMR_7387 [lysosome] => H+ [lysosome] + keratan sulfate I, degradation product 11 [lysosome] + N-acetylglucosamine [lysosome] + sulfate [lysosome]. (No3), encoded by HEXA.
- 2.0032e-07 prot_Q8WVB3 [extracellular] + pmet_HMR_7383 [lysosome] => keratan sulfate I, degradation product 8 [lysosome] + 2 N-acetylglucosamine [lysosome]. (No2), encoded by HEXD.
- 2.0032e-07 prot_P06865 [extracellular] + pmet_HMR_7383 [lysosome] => keratan sulfate I, degradation product 8 [lysosome] + 2 N-acetylglucosamine [lysosome]. (No3), encoded by HEXA.
- 3 H2O + keratan sulfate I, degradation product 6 => pmet_HMR_7382 in the lysosome. (arm), encoded by HEXB or HEXD or HEXA.
- 2.0032e-07 prot_P07686 [extracellular] + pmet_HMR_7382 [lysosome] => H+ [lysosome] + keratan sulfate I, degradation product 8 [lysosome] + 2 N-acetylglucosamine [lysosome] + sulfate [lysosome]. (No1), encoded by HEXB.
- 2.0032e-07 prot_Q8WVB3 [extracellular] + pmet_HMR_7382 [lysosome] => H+ [lysosome] + keratan sulfate I, degradation product 8 [lysosome] + 2 N-acetylglucosamine [lysosome] + sulfate [lysosome]. (No2), encoded by HEXD.
- 2.0032e-07 prot_P06865 [extracellular] + pmet_HMR_7382 [lysosome] => H+ [lysosome] + keratan sulfate I, degradation product 8 [lysosome] + 2 N-acetylglucosamine [lysosome] + sulfate [lysosome]. (No3), encoded by HEXA.
- 1.6244e-05 prot_P04066 [extracellular] + pmet_HMR_7375 [lysosome] => 6-deoxy-L-galactose [lysosome] + keratan sulfate I, degradation product 1 [lysosome]. (No2), encoded by FUCA1.
- H2O [lysosome] + keratan sulfate II (core 2-linked) [lysosome] + 1.5632e-07 prot_P16278 [extracellular] + 1.5632e-07 prot_P10619 [extracellular] + 1.5632e-07 prot_Q99519 [extracellular] + 1.5632e-07 prot_P34059 [extracellular] => keratan sulfate II (core 2-linked), degradation product 1 [lysosome] + N-acetylneuraminate [lysosome]. (No1), encoded by CTSA and GALNS and GLB1 and NEU1.
- H2O [lysosome] + keratan sulfate II (core 2-linked), degradation product 1 [lysosome] + 1.5632e-07 prot_P16278 [extracellular] + 1.5632e-07 prot_P10619 [extracellular] + 1.5632e-07 prot_Q99519 [extracellular] + 1.5632e-07 prot_P34059 [extracellular] => H+ [lysosome] + keratan sulfate II (core 2-linked), degradation product 2 [lysosome] + sulfate [lysosome]. (No1), encoded by CTSA and GALNS and GLB1 and NEU1.
- 2 H2O [lysosome] + keratan sulfate II (core 2-linked), degradation product 2 [lysosome] + 1.5632e-07 prot_P16278 [extracellular] + 1.5632e-07 prot_P10619 [extracellular] + 1.5632e-07 prot_Q99519 [extracellular] + 1.5632e-07 prot_P34059 [extracellular] => 2 galactose [lysosome] + keratan sulfate II (core 2-linked), degradation product 3 [lysosome]. (No1), encoded by CTSA and GALNS and GLB1 and NEU1.
- H2O [lysosome] + keratan sulfate II (core 2-linked), degradation product 3 [lysosome] + 0.00018077 prot_P15586 [extracellular] => H+ [lysosome] + keratan sulfate II (core 2-linked), degradation product 4 [lysosome] + sulfate [lysosome]. (No1), encoded by GNS.
- H2O + keratan sulfate II (core 2-linked), degradation product 4 => pmet_HMR_7460 in the lysosome. (arm), encoded by HEXB or HEXD or HEXA.
- 2.0032e-07 prot_P07686 [extracellular] + pmet_HMR_7460 [lysosome] => keratan sulfate II (core 2-linked), degradation product 5 [lysosome] + N-acetylglucosamine [lysosome]. (No1), encoded by HEXB.
- H2O [lysosome] + keratan sulfate II (core 2-linked), degradation product 5 [lysosome] + 1.5632e-07 prot_P16278 [extracellular] + 1.5632e-07 prot_P10619 [extracellular] + 1.5632e-07 prot_Q99519 [extracellular] + 1.5632e-07 prot_P34059 [extracellular] => galactose [lysosome] + keratan sulfate II (core 2-linked), degradation product 6 [lysosome]. (No1), encoded by CTSA and GALNS and GLB1 and NEU1.
- 2 H2O + keratan sulfate II (core 2-linked), degradation product 6 => pmet_HMR_7462 in the lysosome. (arm), encoded by HEXB or HEXD or HEXA.
- 2.0032e-07 prot_P07686 [extracellular] + pmet_HMR_7462 [lysosome] => H+ [lysosome] + keratan sulfate II (core 2-linked), degradation product 8 [lysosome] + N-acetylglucosamine [lysosome] + sulfate [lysosome]. (No1), encoded by HEXB.
- H2O [lysosome] + keratan sulfate II (core 2-linked), degradation product 8 [lysosome] + 1.5632e-07 prot_P16278 [extracellular] + 1.5632e-07 prot_P10619 [extracellular] + 1.5632e-07 prot_Q99519 [extracellular] + 1.5632e-07 prot_P34059 [extracellular] => galactose [lysosome] + keratan sulfate II (core 2-linked), degradation product 9 [lysosome]. (No1), encoded by CTSA and GALNS and GLB1 and NEU1.
- H2O + keratan sulfate II (core 2-linked), degradation product 9 => pmet_HMR_7466 in the lysosome. (arm), encoded by HEXB or HEXD or HEXA.
- 2.0032e-07 prot_P07686 [extracellular] + pmet_HMR_7466 [lysosome] => F1alpha [lysosome] + N-acetylglucosamine [lysosome]. (No1), encoded by HEXB.
- F1alpha [lysosome] + H2O [lysosome] + 1.5632e-07 prot_P16278 [extracellular] + 1.5632e-07 prot_P10619 [extracellular] + 1.5632e-07 prot_Q99519 [extracellular] + 1.5632e-07 prot_P34059 [extracellular] => core 6 [lysosome] + galactose [lysosome]. (No1), encoded by CTSA and GALNS and GLB1 and NEU1.
- core 6 + H2O => N-acetylglucosamine + Tn-antigen in the lysosome. HMR_7468, no gene assigned.
- H+ [lysosome] + Tn-antigen [lysosome] + UDP [lysosome] + 1.7042e-05 prot_P17050 [extracellular] => L-serine [lysosome] + UDP-N-acetyl-D-galactosamine [lysosome]. (No1), encoded by NAGA.
- H+ [lysosome] + Tn-antigen [lysosome] + UDP [lysosome] + 1.7042e-05 prot_P17050 [extracellular] => UDP-N-acetyl-D-galactosamine [lysosome] + Protein-Linked Serine Or Threonine Residue (O-Glycosylation Site) [lysosome]. N-Acetylgalactosaminidase, Alpha- (No1), encoded by NAGA.
- 2.0032e-07 prot_Q8WVB3 [extracellular] + pmet_HMR_7466 [lysosome] => F1alpha [lysosome] + N-acetylglucosamine [lysosome]. (No2), encoded by HEXD.
- 2.0032e-07 prot_P06865 [extracellular] + pmet_HMR_7466 [lysosome] => F1alpha [lysosome] + N-acetylglucosamine [lysosome]. (No3), encoded by HEXA.
- 2.0032e-07 prot_Q8WVB3 [extracellular] + pmet_HMR_7462 [lysosome] => H+ [lysosome] + keratan sulfate II (core 2-linked), degradation product 8 [lysosome] + N-acetylglucosamine [lysosome] + sulfate [lysosome]. (No2), encoded by HEXD.
- 2.0032e-07 prot_P06865 [extracellular] + pmet_HMR_7462 [lysosome] => H+ [lysosome] + keratan sulfate II (core 2-linked), degradation product 8 [lysosome] + N-acetylglucosamine [lysosome] + sulfate [lysosome]. (No3), encoded by HEXA.
- H2O [lysosome] + keratan sulfate II (core 2-linked), degradation product 6 [lysosome] + 0.00018077 prot_P15586 [extracellular] => H+ [lysosome] + keratan sulfate II (core 2-linked), degradation product 7 [lysosome] + sulfate [lysosome]. (No1), encoded by GNS.
- H2O + keratan sulfate II (core 2-linked), degradation product 7 => pmet_HMR_7464 in the lysosome. (arm), encoded by HEXB or HEXD or HEXA.
- 2.0032e-07 prot_P07686 [extracellular] + pmet_HMR_7464 [lysosome] => keratan sulfate II (core 2-linked), degradation product 8 [lysosome] + N-acetylglucosamine [lysosome]. (No1), encoded by HEXB.
- 2.0032e-07 prot_Q8WVB3 [extracellular] + pmet_HMR_7464 [lysosome] => keratan sulfate II (core 2-linked), degradation product 8 [lysosome] + N-acetylglucosamine [lysosome]. (No2), encoded by HEXD.
- 2.0032e-07 prot_P06865 [extracellular] + pmet_HMR_7464 [lysosome] => keratan sulfate II (core 2-linked), degradation product 8 [lysosome] + N-acetylglucosamine [lysosome]. (No3), encoded by HEXA.
- 2.0032e-07 prot_Q8WVB3 [extracellular] + pmet_HMR_7460 [lysosome] => keratan sulfate II (core 2-linked), degradation product 5 [lysosome] + N-acetylglucosamine [lysosome]. (No2), encoded by HEXD.
- 2.0032e-07 prot_P06865 [extracellular] + pmet_HMR_7460 [lysosome] => keratan sulfate II (core 2-linked), degradation product 5 [lysosome] + N-acetylglucosamine [lysosome]. (No3), encoded by HEXA.
- 2 H2O + keratan sulfate II (core 2-linked), degradation product 3 => pmet_HMR_7459 in the lysosome. (arm), encoded by HEXB or HEXD or HEXA.
- 2.0032e-07 prot_P07686 [extracellular] + pmet_HMR_7459 [lysosome] => H+ [lysosome] + keratan sulfate II (core 2-linked), degradation product 5 [lysosome] + N-acetylglucosamine [lysosome] + sulfate [lysosome]. (No1), encoded by HEXB.
- 2.0032e-07 prot_Q8WVB3 [extracellular] + pmet_HMR_7459 [lysosome] => H+ [lysosome] + keratan sulfate II (core 2-linked), degradation product 5 [lysosome] + N-acetylglucosamine [lysosome] + sulfate [lysosome]. (No2), encoded by HEXD.
- 2.0032e-07 prot_P06865 [extracellular] + pmet_HMR_7459 [lysosome] => H+ [lysosome] + keratan sulfate II (core 2-linked), degradation product 5 [lysosome] + N-acetylglucosamine [lysosome] + sulfate [lysosome]. (No3), encoded by HEXA.
- H2O [lysosome] + keratan sulfate II (core 4-linked) [lysosome] + 1.5632e-07 prot_P16278 [extracellular] + 1.5632e-07 prot_P10619 [extracellular] + 1.5632e-07 prot_Q99519 [extracellular] + 1.5632e-07 prot_P34059 [extracellular] => keratan sulfate II (core 4-linked), degradation product 1 [lysosome] + N-acetylneuraminate [lysosome]. (No1), encoded by CTSA and GALNS and GLB1 and NEU1.
- H2O [lysosome] + keratan sulfate II (core 4-linked), degradation product 1 [lysosome] + 1.5632e-07 prot_P16278 [extracellular] + 1.5632e-07 prot_P10619 [extracellular] + 1.5632e-07 prot_Q99519 [extracellular] + 1.5632e-07 prot_P34059 [extracellular] => H+ [lysosome] + keratan sulfate II (core 4-linked), degradation product 2 [lysosome] + sulfate [lysosome]. (No1), encoded by CTSA and GALNS and GLB1 and NEU1.
- 2 H2O [lysosome] + keratan sulfate II (core 4-linked), degradation product 2 [lysosome] + 1.5632e-07 prot_P16278 [extracellular] + 1.5632e-07 prot_P10619 [extracellular] + 1.5632e-07 prot_Q99519 [extracellular] + 1.5632e-07 prot_P34059 [extracellular] => 2 galactose [lysosome] + keratan sulfate II (core 4-linked), degradation product 3 [lysosome]. (No1), encoded by CTSA and GALNS and GLB1 and NEU1.
- H2O [lysosome] + keratan sulfate II (core 4-linked), degradation product 3 [lysosome] + 0.00018077 prot_P15586 [extracellular] => H+ [lysosome] + keratan sulfate II (core 4-linked), degradation product 4 [lysosome] + sulfate [lysosome]. (No1), encoded by GNS.
- 2 H2O + keratan sulfate II (core 4-linked), degradation product 4 => pmet_HMR_7489 in the lysosome. (arm), encoded by HEXB or HEXD or HEXA.
- 2.0032e-07 prot_P07686 [extracellular] + pmet_HMR_7489 [lysosome] => keratan sulfate II (core 2-linked), degradation product 5 [lysosome] + 2 N-acetylglucosamine [lysosome]. (No1), encoded by HEXB.
- 2.0032e-07 prot_Q8WVB3 [extracellular] + pmet_HMR_7489 [lysosome] => keratan sulfate II (core 2-linked), degradation product 5 [lysosome] + 2 N-acetylglucosamine [lysosome]. (No2), encoded by HEXD.
- 2.0032e-07 prot_P06865 [extracellular] + pmet_HMR_7489 [lysosome] => keratan sulfate II (core 2-linked), degradation product 5 [lysosome] + 2 N-acetylglucosamine [lysosome]. (No3), encoded by HEXA.
- 3 H2O + keratan sulfate II (core 4-linked), degradation product 3 => pmet_HMR_7488 in the lysosome. (arm), encoded by HEXB or HEXD or HEXA.
- 2.0032e-07 prot_P07686 [extracellular] + pmet_HMR_7488 [lysosome] => H+ [lysosome] + keratan sulfate II (core 2-linked), degradation product 5 [lysosome] + 2 N-acetylglucosamine [lysosome] + sulfate [lysosome]. (No1), encoded by HEXB.
- 2.0032e-07 prot_Q8WVB3 [extracellular] + pmet_HMR_7488 [lysosome] => H+ [lysosome] + keratan sulfate II (core 2-linked), degradation product 5 [lysosome] + 2 N-acetylglucosamine [lysosome] + sulfate [lysosome]. (No2), encoded by HEXD.
- 2.0032e-07 prot_P06865 [extracellular] + pmet_HMR_7488 [lysosome] => H+ [lysosome] + keratan sulfate II (core 2-linked), degradation product 5 [lysosome] + 2 N-acetylglucosamine [lysosome] + sulfate [lysosome]. (No3), encoded by HEXA.